AGORA2 Escherichia coli KTE182: Tryptophan metabolism
Organism: Escherichia coli KTE182
18 reactions and 28 genes.

1. 5-Hydroxy-L-Tryptophan Decarboxy-Lyase (5HLTDL), EC 4.1.1.28
   5-hydroxy-L-tryptophan + H+ => CO2 + Serotonin  (cytosol)
   Genes: WP_001005579.1 or A13A_RS24435

2. 5-Hydroxykynurenamine Decarboxy-Lyase (5HXKYNDCL), EC 4.1.1.28
   5-hydroxykynurenine + H+ => 5-Hydroxykynurenamine + CO2  (cytosol)
   Genes: A13A_RS24435 or WP_001005579.1

3. Acetyl Coenzyme A C-Acetyltransferase (ACACT1r), EC 2.3.1.9
   2 Acetyl-CoA <=> Acetoacetyl-CoA + CoA  (cytosol)
   Genes: (A13A_RS25240 or A13A_RS07620 or WP_001540252.1 or WP_001539258.1) or (A13A_RS05230 or A13A_RS08420 or A13A_RS25240 or WP_000656011.1 or A13A_RS07620 or WP_001539142.1)

4. anthranilate synthase (ANS), EC 4.1.3.27
   chorismate + L-glutamine => anthranilate + L-glutamate + H+ + Pyruvate  (cytosol)
   Genes: 1181728.3.1358_2_5.peg or 1181728.3.1359_1.peg

5. anthranilate phosphoribosyltransferase (ANPRT), EC 2.4.2.18
   anthranilate + 5-Phospho-alpha-D-ribose 1-diphosphate => Diphosphate + N-(5-Phospho-D-ribosyl)anthranilate  (cytosol)
   Genes: 1181728.3.1358_2_5.peg

6. phosphoribosylanthranilate isomerase (PRAI), EC 5.3.1.24
   N-(5-Phospho-D-ribosyl)anthranilate <=> 1-(2-Carboxyphenylamino)-1-deoxy-D-ribulose 5-phosphate  (cytosol)
   Genes: 1181728.3.1357_9_6.peg

7. indole-3-glycerol-phosphate synthase (IGPS), EC 4.1.1.48
   1-(2-Carboxyphenylamino)-1-deoxy-D-ribulose 5-phosphate + H+ => C-(3-Indolyl)-glycerol 3-phosphate + CO2 + H2O  (cytosol)
   Genes: 1181728.3.1357_9_6.peg

8. tryptophan synthase (indoleglycerol phosphate) (TRPS1), EC 4.2.1.20
   C-(3-Indolyl)-glycerol 3-phosphate + L-serine => Glyceraldehyde 3-phosphate + H2O + L-tryptophan  (cytosol)
   Genes: 1181728.3.1355_10.peg or 1181728.3.1356_11.peg

9. (1S,2R)-1-C-(indol-3-yl)glycerol 3-phosphate (TRPS3r), EC 4.2.1.20
   C-(3-Indolyl)-glycerol 3-phosphate <=> Glyceraldehyde 3-phosphate + Indole  (cytosol)
   Genes: (A13A_RS13550 and A13A_RS13555) or A13A_RS18160

10. tryptophan synthase (indole) (TRPS2), EC 4.2.1.122, 4.2.1.20
   Indole + L-serine => H2O + L-tryptophan  (cytosol)
   Genes: (A13A_RS13550 and A13A_RS13555) or A13A_RS18160

11. L-Tryptophan Decarboxy-Lyase (LTDCL), EC 4.1.1.28
   H+ + L-tryptophan => CO2 + Tryptamine  (cytosol)
   Genes: A13A_RS24435 or WP_001005579.1

12. Tryptophan 2-monooxygenase (L_TRPCOO), EC 1.13.12.3
   O2 + L-tryptophan => CO2 + H2O + Indole-3-acetamide  (cytosol)

13. Tryptophanase (L-tryptophan) irreversible (TRPAS2i)
   H2O + L-tryptophan => Indole + Ammonium + Pyruvate  (cytosol)

14. anthranilate synthase 2 (ANS2), EC 4.1.3.27
   chorismate + Ammonium => anthranilate + H2O + H+ + Pyruvate  (cytosol)
   Genes: (A13A_RS13540 and A13A_RS13535) or (WP_001538350.1 or A13A_RS18270)

15. 5-(2-Formylethyl)-4,6-dihydroxypicolinate: NADP+ Oxidoreductase (FEDHPNTOR)
   5-(beta-Formylethyl)-4,6-dihydroxypicolinate + H2O + NADP+ <=> 5-(beta-Carboxyethyl)-4,6-dihydroxypicolinate + 2 H+ + NADPH  (cytosol)
   Genes: A13A_RS01695 or WP_000799949.1 or WP_001289157.1

16. 5-(2-Formylethyl)-4,6-dihydroxypicolinate: NAD+ Oxidoreductase (FEDHPOR)
   5-(beta-Formylethyl)-4,6-dihydroxypicolinate + H2O + NAD+ <=> 5-(beta-Carboxyethyl)-4,6-dihydroxypicolinate + 2 H+ + NADH  (cytosol)
   Genes: A13A_RS01695 or WP_001289157.1 or WP_000799949.1

17. Catalase (HMR_4227), EC 1.11.1.6
   2 3-hydroxyanthranilate + 4 O2 => Cinnavalininate + 2 Hydrogen peroxide + 4 H+ + 2 superoxide  (cytosol)
   Genes: A13A_RS11735 or A13A_RS24500

18. Picolinic Acid Decarboxylase (PCLAD), EC 4.1.1.45
   cis,cis-2-amino-3-(3-oxoprop-1-enyl)but-2-enedioate + H+ => 2-aminomuconate 6-semialdehyde(1-) + CO2  (cytosol)
   Genes: WP_001309803.1

Genes: WP_001005579.1, A13A_RS24435, A13A_RS25240, A13A_RS07620, WP_001540252.1, WP_001539258.1, A13A_RS05230, A13A_RS08420, WP_000656011.1, WP_001539142.1, 1181728.3.1358_2_5.peg, 1181728.3.1359_1.peg, A13A_RS13540, A13A_RS13535, WP_001538350.1, A13A_RS18270, A13A_RS01695, WP_000799949.1, WP_001289157.1, A13A_RS11735, A13A_RS24500, 1181728.3.1357_9_6.peg, WP_001309803.1, 1181728.3.1355_10.peg, 1181728.3.1356_11.peg, A13A_RS13550, A13A_RS13555, A13A_RS18160